A KEGG organism pathway
Organism: Prosthecochloris sp. HL-130-GSB (Prokaryotes > Bacteria > Chlorobiota > Prosthecochloris)
Projected from a reference pathway through KEGG orthologs, so not all of it need apply to this organism.

Reactions
* L-Alanine <=> D-Alanine (R00401, EC 5.1.1.1). Catalysed by alanine racemase: B9H02_09750.
* D-Alanine => D-Alanyl-D-alanine. ATP + 2 D-Alanine <=> ADP + Orthophosphate + D-Alanyl-D-alanine (R01150, EC 6.3.2.4). Catalysed by D-alanine-D-alanine ligase: B9H02_04295.
* D-Glutamine => D-Glutamate. D-Glutamine + H2O <=> D-Glutamate + Ammonia (R01579, EC 3.5.1.2). Catalysed by phosphoribosylformylglycinamidine synthase subunit PurQ / glutaminase: B9H02_04330.
* LL-2,6-Diaminoheptanedioate <=> meso-2,6-Diaminoheptanedioate (R02735, EC 5.1.1.7). Catalysed by diaminopimelate epimerase: B9H02_01230.
* meso-2,6-Diaminoheptanedioate => L-Lysine. meso-2,6-Diaminoheptanedioate <=> L-Lysine + CO2 (R00451, EC 4.1.1.20). Catalysed by diaminopimelate decarboxylase: B9H02_04195.

Name of this pathway: D-Amino acid metabolism - Prosthecochloris sp. HL-130-GSB
KEGG pathway prs00470
Class: Metabolism > Metabolism of other amino acids
